Metabolic pathways - Brucella anthropi ATCC 49188 (part 4 of 9)
KEGG pathway oan01100
Organism: Brucella anthropi ATCC 49188 (Prokaryotes > Bacteria > Alphaproteobacteria > Brucella)
Derived from the reference map by orthology, which does not show that the pathway is active here.

[Heme biosynthesis, plants and bacteria, glutamate => heme (module M00121, partly present)]
8. Coproporphyrinogen III <=> Protoporphyrinogen IX. Coproporphyrinogen III + Oxygen <=> Protoporphyrinogen IX + 2 CO2 + 2 H2O (R03220, EC 1.3.3.3). Catalysed by coproporphyrinogen III oxidase: Oant_1616. Alternatively: Coproporphyrinogen III + 2 S-Adenosyl-L-methionine <=> Protoporphyrinogen IX + 2 CO2 + 2 L-Methionine + 2 5'-Deoxyadenosine (R06895, EC 1.3.98.3). Catalysed by oxygen-independent coproporphyrinogen III oxidase: Oant_2633.
9. Protoporphyrinogen IX <=> Protoporphyrin. Protoporphyrinogen IX + 3 Acceptor <=> Protoporphyrin + 3 Reduced acceptor (R12605, EC 1.3.99.-). Catalysed by protoporphyrinogen IX oxidase: Oant_0855.
10. Protoporphyrin <=> Heme. Protoporphyrin + Fe2+ <=> Heme + 2 H+ (R00310, EC 4.98.1.1). Catalysed by protoporphyrin/coproporphyrin ferrochelatase: Oant_4266.

[Cobalamin biosynthesis, aerobic, uroporphyrinogen III => precorrin 2 => cobyrinate a,c-diamide (module M00925, partly present)]
1. Uroporphyrinogen III <=> Precorrin 2. Reaction R03194 (Oant_0188, Oant_1888), as in step 1 of module M00924.
2. Precorrin 2 <=> Precorrin 3A. S-Adenosyl-L-methionine + Precorrin 2 <=> S-Adenosyl-L-homocysteine + Precorrin 3A + H+ (R03948, EC 2.1.1.130). Catalysed by precorrin-2/cobalt-factor-2 C20-methyltransferase: Oant_1897.
3. Precorrin 3A <=> Precorrin 3B. Precorrin 3A + Oxygen + NADH + H+ <=> Precorrin 3B + NAD+ + H2O (R05217, EC 1.14.13.83). Catalysed by precorrin-3B synthase: Oant_1899.
4. Precorrin 3B <=> Precorrin 4. S-Adenosyl-L-methionine + Precorrin 3B <=> S-Adenosyl-L-homocysteine + Precorrin 4 (R05180, EC 2.1.1.131). Catalysed by cobalt-precorrin 5A hydrolase / cobalt-factor III methyltransferase / precorrin-3B C17-methyltransferase: Oant_1896.
5. Precorrin 4 <=> Precorrin 5. S-Adenosyl-L-methionine + Precorrin 4 <=> S-Adenosyl-L-homocysteine + Precorrin 5 (R05181, EC 2.1.1.133). Catalysed by precorrin-4/cobalt-precorrin-4 C11-methyltransferase: Oant_1885.
6. Precorrin 5 <=> Precorrin 6X. Reaction R05219. No gene is listed for this step.
7. Precorrin 6X <=> Precorrin 6Y. Precorrin 6Y + NADP+ <=> Precorrin 6X + NADPH + H+ (R05150, EC 1.3.1.54). Catalysed by precorrin-6A/cobalt-precorrin-6A reductase: Oant_1886.
8. Precorrin 6Y <=> Precorrin 8X. 2 S-Adenosyl-L-methionine + Precorrin 6Y <=> 2 S-Adenosyl-L-homocysteine + Precorrin 8X + CO2 (R05149, EC 2.1.1.132). Catalysed by precorrin-6B C5,15-methyltransferase / cobalt-precorrin-6B C5,C15-methyltransferase: Oant_1900.
9. Precorrin 8X <=> Hydrogenobyrinate (R05177, EC 5.4.99.61). Catalysed by precorrin-8X/cobalt-precorrin-8 methylmutase: Oant_1898.
10. Hydrogenobyrinate <=> Hydrogenobyrinate a,c diamide. Hydrogenobyrinate + 2 L-Glutamine + 2 ATP + 2 H2O <=> Hydrogenobyrinate a,c diamide + 2 Orthophosphate + 2 L-Glutamate + 2 ADP (R05224, EC 6.3.5.9). Catalysed by cobyrinic acid a,c-diamide synthase: Oant_1889.
11. Hydrogenobyrinate a,c diamide <=> Cob(II)yrinate a,c diamide. Hydrogenobyrinate a,c diamide + Cobalt ion + ATP + H2O <=> Cob(II)yrinate a,c diamide + Orthophosphate + ADP + H+ (R05227, EC 6.6.1.2). Catalysed by cobaltochelatase CobN: Oant_1877; cobaltochelatase CobS: Oant_0914; cobaltochelatase CobT: Oant_0915.

[KDO2-lipid A biosynthesis, Raetz pathway, LpxL-LpxM type (module M00060, partly present)]
1. UDP-N-acetyl-alpha-D-glucosamine <=> UDP-3-O-(3-hydroxytetradecanoyl)-N-acetylglucosamine. (3R)-3-Hydroxytetradecanoyl-[acyl-carrier protein] + UDP-N-acetyl-alpha-D-glucosamine <=> Acyl-carrier protein + UDP-3-O-(3-hydroxytetradecanoyl)-N-acetylglucosamine (R04567, EC 2.3.1.129). Catalysed by UDP-N-acetylglucosamine acyltransferase: Oant_2039.
2. UDP-3-O-(3-hydroxytetradecanoyl)-N-acetylglucosamine <=> UDP-3-O-(3-hydroxytetradecanoyl)-D-glucosamine. UDP-3-O-(3-hydroxytetradecanoyl)-N-acetylglucosamine + H2O <=> UDP-3-O-(3-hydroxytetradecanoyl)-D-glucosamine + Acetate (R04587, EC 3.5.1.108). Catalysed by UDP-3-O-[3-hydroxymyristoyl] N-acetylglucosamine deacetylase: Oant_1751.
3. UDP-3-O-(3-hydroxytetradecanoyl)-D-glucosamine <=> UDP-2,3-bis(3-hydroxytetradecanoyl)glucosamine. UDP-3-O-(3-hydroxytetradecanoyl)-D-glucosamine + (3R)-3-Hydroxytetradecanoyl-[acyl-carrier protein] <=> UDP-2,3-bis(3-hydroxytetradecanoyl)glucosamine + Acyl-carrier protein (R04550, EC 2.3.1.191). Catalysed by UDP-3-O-[3-hydroxymyristoyl] glucosamine N-acyltransferase: Oant_2037.
4. UDP-2,3-bis(3-hydroxytetradecanoyl)glucosamine <=> Lipid X. UDP-2,3-bis(3-hydroxytetradecanoyl)glucosamine + H2O <=> UMP + Lipid X (R04549, EC 3.6.1.54). Catalysed by UDP-2,3-diacylglucosamine hydrolase: Oant_2040.
5. UDP-2,3-bis(3-hydroxytetradecanoyl)glucosamine + Lipid X <=> Lipid A disaccharide. UDP-2,3-bis(3-hydroxytetradecanoyl)glucosamine + Lipid X <=> UDP + Lipid A disaccharide (R04606, EC 2.4.1.182). Catalysed by lipid-A-disaccharide synthase: Oant_2041.
6. Lipid A disaccharide <=> 2,3,2'3'-Tetrakis(3-hydroxytetradecanoyl)-D-glucosaminyl-1,6-beta-D-glucosamine 1,4'-bisphosphate. ATP + Lipid A disaccharide <=> ADP + 2,3,2'3'-Tetrakis(3-hydroxytetradecanoyl)-D-glucosaminyl-1,6-beta-D-glucosamine 1,4'-bisphosphate (R04657, EC 2.7.1.130). Catalysed by tetraacyldisaccharide 4'-kinase: Oant_3047.
7. 2,3,2'3'-Tetrakis(3-hydroxytetradecanoyl)-D-glucosaminyl-1,6-beta-D-glucosamine 1,4'-bisphosphate <=> 3-Deoxy-D-manno-octulosonyl-lipid IV(A). 2,3,2'3'-Tetrakis(3-hydroxytetradecanoyl)-D-glucosaminyl-1,6-beta-D-glucosamine 1,4'-bisphosphate + CMP-3-deoxy-D-manno-octulosonate <=> 3-Deoxy-D-manno-octulosonyl-lipid IV(A) + CMP (R04658, EC 2.4.99.12). Catalysed by 3-deoxy-D-manno-octulosonic-acid transferase: Oant_3046.
8. 3-Deoxy-D-manno-octulosonyl-lipid IV(A) <=> KDO2-lipid IVA. 3-Deoxy-D-manno-octulosonyl-lipid IV(A) + CMP-3-deoxy-D-manno-octulosonate <=> KDO2-lipid IVA + CMP (R05074, EC 2.4.99.13). Catalysed by 3-deoxy-D-manno-octulosonic-acid transferase: Oant_3046.
9. KDO2-lipid IVA <=> Lauroyl-KDO2-lipid IV(A). Dodecanoyl-[acyl-carrier protein] + KDO2-lipid IVA <=> Lauroyl-KDO2-lipid IV(A) + Acyl-carrier protein (R05146, EC 2.3.1.241). Catalysed by Kdo2-lipid IVA lauroyltransferase/acyltransferase: Oant_2375.
10. Lauroyl-KDO2-lipid IV(A) <=> KDO2-lipid A. Reaction R05075. No gene is listed for this step.

[Cobalamin biosynthesis, cobyrinate a,c-diamide => cobalamin (module M00122, partly present)]
1. Cob(II)yrinate a,c diamide <=> Adenosyl cobyrinate a,c diamide. 2 ATP + 2 Cob(II)yrinate a,c diamide + [Reduced NADPH---hemoprotein reductase] <=> 2 Triphosphate + 2 Adenosyl cobyrinate a,c diamide + [Oxidized NADPH---hemoprotein reductase] (R12184, EC 2.5.1.17). Catalysed by cob(I)alamin adenosyltransferase: Oant_1007; cob(I)alamin adenosyltransferase: Oant_1878.
2. Adenosyl cobyrinate a,c diamide <=> Adenosyl cobyrinate hexaamide. Adenosyl cobyrinate a,c diamide + 4 L-Glutamine + 4 ATP + 4 H2O <=> Adenosyl cobyrinate hexaamide + 4 L-Glutamate + 4 Orthophosphate + 4 ADP (R05225, EC 6.3.5.10). Catalysed by adenosylcobyric acid synthase: Oant_1872.
3. Adenosyl cobyrinate hexaamide <=> Adenosyl cobinamide. ATP + Adenosyl cobyrinate hexaamide + (R)-1-Aminopropan-2-ol <=> ADP + Orthophosphate + Adenosyl cobinamide (R07302, EC 6.3.1.10). Catalysed by cobalamin biosynthesis protein CobC: Oant_1890; adenosylcobinamide-phosphate synthase: Oant_1891.
4. Adenosyl cobinamide <=> Adenosyl cobinamide phosphate. Adenosyl cobinamide + ATP <=> Adenosyl cobinamide phosphate + ADP (R05221, EC 2.7.1.156). Catalysed by adenosylcobinamide kinase / adenosylcobinamide-phosphate guanylyltransferase: Oant_1875. Alternatively: Adenosyl cobinamide + GTP <=> Adenosyl cobinamide phosphate + GDP (R06558, EC 2.7.1.156). Catalysed by adenosylcobinamide kinase / adenosylcobinamide-phosphate guanylyltransferase: Oant_1875.
Alternative to steps 3-4: Adenosyl cobyrinate hexaamide <=> Adenosyl cobinamide phosphate. Adenosyl cobyrinate hexaamide + D-1-Aminopropan-2-ol O-phosphate + ATP <=> Adenosyl cobinamide phosphate + ADP + Orthophosphate (R06529, EC 6.3.1.10). Catalysed by cobalamin biosynthesis protein CobC: Oant_1890; adenosylcobinamide-phosphate synthase: Oant_1891.
5. Adenosyl cobinamide phosphate <=> Adenosine-GDP-cobinamide. Adenosyl cobinamide phosphate + GTP <=> Adenosine-GDP-cobinamide + Diphosphate (R05222, EC 2.7.7.62). Catalysed by adenosylcobinamide kinase / adenosylcobinamide-phosphate guanylyltransferase: Oant_1875.
6. New starting compound: Dimethylbenzimidazole <=> N1-(5-Phospho-alpha-D-ribosyl)-5,6-dimethylbenzimidazole. Nicotinate D-ribonucleotide + Dimethylbenzimidazole <=> Nicotinate + N1-(5-Phospho-alpha-D-ribosyl)-5,6-dimethylbenzimidazole + H+ (R04148, EC 2.4.2.21). Catalysed by nicotinate-nucleotide--dimethylbenzimidazole phosphoribosyltransferase: Oant_2360.
7. N1-(5-Phospho-alpha-D-ribosyl)-5,6-dimethylbenzimidazole <=> alpha-Ribazole. Reaction R04594. No gene is listed for this step.
8. Adenosine-GDP-cobinamide + alpha-Ribazole <=> Cobamide coenzyme. Cobamide coenzyme + GMP <=> Adenosine-GDP-cobinamide + alpha-Ribazole (R05223, EC 2.7.8.26). Catalysed by adenosylcobinamide-GDP ribazoletransferase: Oant_2361.

[Riboflavin biosynthesis, plants and bacteria, GTP => riboflavin/FMN/FAD (module M00125, partly present)]
1. GTP <=> 2,5-Diamino-6-(5-phospho-D-ribosylamino)pyrimidin-4(3H)-one. GTP + 4 H2O <=> Formate + 2,5-Diamino-6-(5-phospho-D-ribosylamino)pyrimidin-4(3H)-one + 2 Orthophosphate (R00425, EC 3.5.4.25). Catalysed by 3,4-dihydroxy 2-butanone 4-phosphate synthase / GTP cyclohydrolase II: Oant_0540.
2. 2,5-Diamino-6-(5-phospho-D-ribosylamino)pyrimidin-4(3H)-one <=> 5-Amino-6-(5'-phosphoribosylamino)uracil. 2,5-Diamino-6-(5-phospho-D-ribosylamino)pyrimidin-4(3H)-one + H2O <=> 5-Amino-6-(5'-phosphoribosylamino)uracil + Ammonia (R03459, EC 3.5.4.26). Catalysed by diaminohydroxyphosphoribosylaminopyrimidine deaminase / 5-amino-6-(5-phosphoribosylamino)uracil reductase: Oant_2528.
3. 5-Amino-6-(5'-phosphoribosylamino)uracil <=> 5-Amino-6-(5'-phospho-D-ribitylamino)uracil. 5-Amino-6-(5'-phospho-D-ribitylamino)uracil + NADP+ <=> 5-Amino-6-(5'-phosphoribosylamino)uracil + NADPH + H+ (R03458, EC 1.1.1.193). Catalysed by diaminohydroxyphosphoribosylaminopyrimidine deaminase / 5-amino-6-(5-phosphoribosylamino)uracil reductase: Oant_2528.
4. 5-Amino-6-(5'-phospho-D-ribitylamino)uracil <=> 5-Amino-6-(1-D-ribitylamino)uracil. Reaction R07280. No gene is listed for this step.
5. New starting compound: D-Ribulose 5-phosphate <=> L-3,4-Dihydroxybutan-2-one 4-phosphate. D-Ribulose 5-phosphate <=> L-3,4-Dihydroxybutan-2-one 4-phosphate + Formate (R07281, EC 4.1.99.12). Catalysed by 3,4-dihydroxy 2-butanone 4-phosphate synthase / GTP cyclohydrolase II: Oant_0540.
6. 5-Amino-6-(1-D-ribitylamino)uracil + L-3,4-Dihydroxybutan-2-one 4-phosphate <=> 6,7-Dimethyl-8-(D-ribityl)lumazine. 5-Amino-6-(1-D-ribitylamino)uracil + L-3,4-Dihydroxybutan-2-one 4-phosphate <=> 6,7-Dimethyl-8-(D-ribityl)lumazine + 2 H2O + Orthophosphate (R04457, EC 2.5.1.78). Catalysed by 6,7-dimethyl-8-ribityllumazine synthase: Oant_2526, Oant_3818.
7. 6,7-Dimethyl-8-(D-ribityl)lumazine <=> Riboflavin. 2 6,7-Dimethyl-8-(D-ribityl)lumazine <=> Riboflavin + 5-Amino-6-(1-D-ribitylamino)uracil (R00066, EC 2.5.1.9). Catalysed by riboflavin synthase: Oant_2527.
8. Riboflavin <=> FMN. ATP + Riboflavin <=> ADP + FMN (R00549, EC 2.7.1.26). Catalysed by riboflavin kinase / FMN adenylyltransferase: Oant_3030.
9. FMN <=> FAD. ATP + FMN <=> Diphosphate + FAD (R00161, EC 2.7.7.2). Catalysed by riboflavin kinase / FMN adenylyltransferase: Oant_3030.

[Methionine biosynthesis, aspartate => homoserine => methionine (module M00017, partly present)]
1. L-Aspartate <=> 4-Phospho-L-aspartate. Reaction R00480 (Oant_1034), as in step 1 of module M00016.
2. 4-Phospho-L-aspartate <=> L-Aspartate 4-semialdehyde. Reaction R02291 (Oant_3290), as in step 2 of module M00016.
3. L-Aspartate 4-semialdehyde <=> L-Homoserine. Reaction R01773 (Oant_1917), as in step 3 of module M00018. Alternatively: Reaction R01775 (Oant_1917), as in step 3 of module M00018.
4. L-Homoserine <=> O-Succinyl-L-homoserine. Succinyl-CoA + L-Homoserine <=> CoA + O-Succinyl-L-homoserine (R01777, EC 2.3.1.46). Catalysed by homoserine O-succinyltransferase/O-acetyltransferase: Oant_3489.
5. O-Succinyl-L-homoserine <=> L-Cystathionine. Reaction R03260. No gene is listed for this step.
6. From the product of step 3: L-Homoserine <=> O-Phospho-L-homoserine. Reaction R01771 (Oant_0590), as in step 4 of module M00018.
7. O-Phospho-L-homoserine <=> L-Cystathionine. Reaction R13363. No gene is listed for this step.
8. L-Cystathionine <=> L-Homocysteine. L-Cystathionine + H2O <=> L-Homocysteine + Ammonia + Pyruvate (R01286, EC 4.4.1.13). Catalysed by cysteine-S-conjugate beta-lyase: Oant_2559.
9. L-Homocysteine <=> L-Methionine. 5-Methyltetrahydrofolate + L-Homocysteine <=> Tetrahydrofolate + L-Methionine (R00946, EC 2.1.1.13). Catalysed by 5-methyltetrahydrofolate--homocysteine methyltransferase: Oant_0197.

[Pimeloyl-ACP biosynthesis, BioC-BioH pathway, malonyl-ACP => pimeloyl-ACP (module M00572, partly present)]
1. Malonyl-[acyl-carrier protein] <=> Malonyl-[acp] methyl ester. Reaction R09543. No gene is listed for this step.
2. Malonyl-[acp] methyl ester <=> 3-Ketoglutaryl-[acp] methyl ester. Malonyl-[acp] methyl ester + Malonyl-[acyl-carrier protein] <=> 3-Ketoglutaryl-[acp] methyl ester + CO2 + Acyl-carrier protein (R10115, EC 2.3.1.179, 2.3.1.41). Catalysed by 3-oxoacyl-[acyl-carrier-protein] synthase I: Oant_0740; 3-oxoacyl-[acyl-carrier-protein] synthase II: Oant_0573, Oant_2372, Oant_2373.
3. 3-Ketoglutaryl-[acp] methyl ester <=> 3-Hydroxyglutaryl-[acp] methyl ester. 3-Ketoglutaryl-[acp] methyl ester + NADPH + H+ <=> 3-Hydroxyglutaryl-[acp] methyl ester + NADP+ (R10116, EC 1.1.1.100). Catalysed by 3-oxoacyl-[acyl-carrier protein] reductase: Oant_0571, Oant_1287, Oant_2101, Oant_2226, Oant_3448, Oant_3955.
4. 3-Hydroxyglutaryl-[acp] methyl ester <=> Enoylglutaryl-[acp] methyl ester. 3-Hydroxyglutaryl-[acp] methyl ester <=> Enoylglutaryl-[acp] methyl ester + H2O (R10117, EC 4.2.1.59). Catalysed by 3-hydroxyacyl-[acyl-carrier-protein] dehydratase: Oant_2038.
5. Enoylglutaryl-[acp] methyl ester <=> Glutaryl-[acp] methyl ester. Enoylglutaryl-[acp] methyl ester + NADPH + H+ <=> Glutaryl-[acp] methyl ester + NADP+ (R10118, EC 1.3.1.10). Catalysed by enoyl-[acyl-carrier protein] reductase I: Oant_0535, Oant_0741.
6. Glutaryl-[acp] methyl ester <=> 3-Ketopimeloyl-[acp] methyl ester. Glutaryl-[acp] methyl ester + Malonyl-[acyl-carrier protein] <=> 3-Ketopimeloyl-[acp] methyl ester + CO2 + Acyl-carrier protein (R10119, EC 2.3.1.179, 2.3.1.41). Catalysed by 3-oxoacyl-[acyl-carrier-protein] synthase I: Oant_0740; 3-oxoacyl-[acyl-carrier-protein] synthase II: Oant_0573, Oant_2372, Oant_2373.
7. 3-Ketopimeloyl-[acp] methyl ester <=> 3-Hydroxypimeloyl-[acp] methyl ester. 3-Ketopimeloyl-[acp] methyl ester + NADPH + H+ <=> 3-Hydroxypimeloyl-[acp] methyl ester + NADP+ (R10120, EC 1.1.1.100). Catalysed by 3-oxoacyl-[acyl-carrier protein] reductase: Oant_0571, Oant_1287, Oant_2101, Oant_2226, Oant_3448, Oant_3955.
8. 3-Hydroxypimeloyl-[acp] methyl ester <=> Enoylpimeloyl-[acp] methyl ester. 3-Hydroxypimeloyl-[acp] methyl ester <=> Enoylpimeloyl-[acp] methyl ester + H2O (R10121, EC 4.2.1.59). Catalysed by 3-hydroxyacyl-[acyl-carrier-protein] dehydratase: Oant_2038.
9. Enoylpimeloyl-[acp] methyl ester <=> Pimeloyl-[acyl-carrier protein] methyl ester. Enoylpimeloyl-[acp] methyl ester + NADPH + H+ <=> Pimeloyl-[acyl-carrier protein] methyl ester + NADP+ (R10122, EC 1.3.1.10). Catalysed by enoyl-[acyl-carrier protein] reductase I: Oant_0535, Oant_0741.
10. Pimeloyl-[acyl-carrier protein] methyl ester <=> Pimeloyl-[acyl-carrier protein]. Reaction R09725. No gene is listed for this step.

[C5 isoprenoid biosynthesis, non-mevalonate pathway (module M00096, partly present)]
1. D-Glyceraldehyde 3-phosphate + Pyruvate <=> 1-Deoxy-D-xylulose 5-phosphate. Pyruvate + D-Glyceraldehyde 3-phosphate <=> 1-Deoxy-D-xylulose 5-phosphate + CO2 (R05636, EC 2.2.1.7). Catalysed by 1-deoxy-D-xylulose-5-phosphate synthase: Oant_0547.
2. 1-Deoxy-D-xylulose 5-phosphate <=> 2-C-Methyl-D-erythritol 4-phosphate. Reaction R05688. No gene is listed for this step.
3. 2-C-Methyl-D-erythritol 4-phosphate <=> 4-(Cytidine 5'-diphospho)-2-C-methyl-D-erythritol. 2-C-Methyl-D-erythritol 4-phosphate + CTP <=> 4-(Cytidine 5'-diphospho)-2-C-methyl-D-erythritol + Diphosphate (R05633, EC 2.7.7.60). Catalysed by 2-C-methyl-D-erythritol 4-phosphate cytidylyltransferase / 2-C-methyl-D-erythritol 2,4-cyclodiphosphate synthase: Oant_2069.
4. 4-(Cytidine 5'-diphospho)-2-C-methyl-D-erythritol <=> 2-Phospho-4-(cytidine 5'-diphospho)-2-C-methyl-D-erythritol. 4-(Cytidine 5'-diphospho)-2-C-methyl-D-erythritol + ATP <=> 2-Phospho-4-(cytidine 5'-diphospho)-2-C-methyl-D-erythritol + ADP (R05634, EC 2.7.1.148). Catalysed by 4-diphosphocytidyl-2-C-methyl-D-erythritol kinase: Oant_0512.
5. 2-Phospho-4-(cytidine 5'-diphospho)-2-C-methyl-D-erythritol <=> 2-C-Methyl-D-erythritol 2,4-cyclodiphosphate. 2-Phospho-4-(cytidine 5'-diphospho)-2-C-methyl-D-erythritol <=> 2-C-Methyl-D-erythritol 2,4-cyclodiphosphate + CMP (R05637, EC 4.6.1.12). Catalysed by 2-C-methyl-D-erythritol 4-phosphate cytidylyltransferase / 2-C-methyl-D-erythritol 2,4-cyclodiphosphate synthase: Oant_2069.
6. 2-C-Methyl-D-erythritol 2,4-cyclodiphosphate <=> 1-Hydroxy-2-methyl-2-butenyl 4-diphosphate. 2-C-Methyl-D-erythritol 2,4-cyclodiphosphate + 2 Reduced ferredoxin <=> 1-Hydroxy-2-methyl-2-butenyl 4-diphosphate + H2O + 2 Oxidized ferredoxin (R08689, EC 1.17.7.1). Catalysed by (E)-4-hydroxy-3-methylbut-2-enyl-diphosphate synthase: Oant_1123. Alternatively: 1-Hydroxy-2-methyl-2-butenyl 4-diphosphate + H2O + Oxidized flavodoxin <=> 2-C-Methyl-D-erythritol 2,4-cyclodiphosphate + Reduced flavodoxin (R10859, EC 1.17.7.3). Catalysed by (E)-4-hydroxy-3-methylbut-2-enyl-diphosphate synthase: Oant_1123.
7. 1-Hydroxy-2-methyl-2-butenyl 4-diphosphate <=> Isopentenyl diphosphate. 1-Hydroxy-2-methyl-2-butenyl 4-diphosphate + 2 Reduced ferredoxin + 2 H+ <=> Isopentenyl diphosphate + 2 Oxidized ferredoxin + H2O (R05884, EC 1.17.7.4). Catalysed by 4-hydroxy-3-methylbut-2-en-1-yl diphosphate reductase: Oant_0589.
8. Isopentenyl diphosphate <=> Dimethylallyl diphosphate. Reaction R01123. No gene is listed for this step.

[Ubiquinone biosynthesis, O2-independent, prokaryotes, chorismate (+ polyprenyl-PP) => ubiquinol (module M00989, partly present)]
1. Chorismate <=> 4-Hydroxybenzoate. Reaction R01302. No gene is listed for this step.
2. 4-Hydroxybenzoate + all-trans-Polyprenyl diphosphate <=> 4-Hydroxy-3-polyprenylbenzoate. all-trans-Polyprenyl diphosphate + 4-Hydroxybenzoate <=> 4-Hydroxy-3-polyprenylbenzoate + Diphosphate (R05000, EC 2.5.1.39). Catalysed by 4-hydroxybenzoate polyprenyltransferase: Oant_0530.
3. 4-Hydroxy-3-polyprenylbenzoate <=> 2-Polyprenylphenol. 2-Polyprenylphenol + CO2 <=> 4-Hydroxy-3-polyprenylbenzoate (R04985, EC 4.1.1.98). Catalysed by 4-hydroxy-3-polyprenylbenzoate decarboxylase: Oant_3118; flavin prenyltransferase: Oant_3119, Oant_4700.
4. 2-Polyprenylphenol <=> 2-Polyprenyl-6-hydroxyphenol. 2-Polyprenylphenol + Prephenate + Acceptor <=> 2-Polyprenyl-6-hydroxyphenol + Phenylpyruvate + CO2 + Reduced acceptor (R13439, EC 1.97.1.15). Catalysed by 2-(all-trans-polyprenyl)phenol 6-hydroxylase (prephenate) UbiU: Oant_3116; 2-(all-trans-polyprenyl)phenol 6-hydroxylase (prephenate) UbiV: Oant_3115.
5. 2-Polyprenyl-6-hydroxyphenol <=> 2-Polyprenyl-6-methoxyphenol. 2-Polyprenyl-6-hydroxyphenol + S-Adenosyl-L-methionine <=> 2-Polyprenyl-6-methoxyphenol + S-Adenosyl-L-homocysteine (R08769, EC 2.1.1.222). Catalysed by 2-polyprenyl-6-hydroxyphenyl methylase / 3-demethylubiquinone-9 3-methyltransferase: Oant_1033.
6. 2-Polyprenyl-6-methoxyphenol <=> 2-Methoxy-6-all-trans-polyprenyl-1,4-benzoquinol. 2-Polyprenyl-6-methoxyphenol + Prephenate + Acceptor <=> 2-Methoxy-6-all-trans-polyprenyl-1,4-benzoquinol + Phenylpyruvate + CO2 + Reduced acceptor (R13440, EC 1.97.1.15). Catalysed by 2-(all-trans-polyprenyl)phenol 6-hydroxylase (prephenate) UbiU: Oant_3116; 2-(all-trans-polyprenyl)phenol 6-hydroxylase (prephenate) UbiV: Oant_3115.
7. 2-Methoxy-6-all-trans-polyprenyl-1,4-benzoquinol <=> 5-Methoxy-2-methyl-3-(all-trans-polyprenyl)benzene-1,4-diol. S-Adenosyl-L-methionine + 2-Methoxy-6-all-trans-polyprenyl-1,4-benzoquinol <=> S-Adenosyl-L-homocysteine + 5-Methoxy-2-methyl-3-(all-trans-polyprenyl)benzene-1,4-diol (R09737, EC 2.1.1.201). Catalysed by demethylmenaquinone methyltransferase / 2-methoxy-6-polyprenyl-1,4-benzoquinol methylase: Oant_1317.
8. 5-Methoxy-2-methyl-3-(all-trans-polyprenyl)benzene-1,4-diol <=> 3-Demethylubiquinol. 5-Methoxy-2-methyl-3-(all-trans-polyprenyl)benzene-1,4-diol + Prephenate + Acceptor <=> 3-Demethylubiquinol + Phenylpyruvate + CO2 + Reduced acceptor (R13441, EC 1.97.1.15). Catalysed by 2-(all-trans-polyprenyl)phenol 6-hydroxylase (prephenate) UbiU: Oant_3116; 2-(all-trans-polyprenyl)phenol 6-hydroxylase (prephenate) UbiV: Oant_3115.
9. 3-Demethylubiquinol <=> Ubiquinol. S-Adenosyl-L-methionine + 3-Demethylubiquinol <=> S-Adenosyl-L-homocysteine + Ubiquinol (R12657, EC 2.1.1.64). Catalysed by 2-polyprenyl-6-hydroxyphenyl methylase / 3-demethylubiquinone-9 3-methyltransferase: Oant_1033.

[De novo pyrimidine biosynthesis, glutamine (+ PRPP) => UMP (module M00051, partly present)]
1. L-Glutamine <=> Carbamoyl phosphate. 2 ATP + L-Glutamine + HCO3- + H2O <=> 2 ADP + Orthophosphate + L-Glutamate + Carbamoyl phosphate (R00575, EC 6.3.5.5). Catalysed by carbamoyl-phosphate synthase large subunit: Oant_1679; carbamoyl-phosphate synthase small subunit: Oant_1683.
2. Carbamoyl phosphate <=> N-Carbamoyl-L-aspartate. Carbamoyl phosphate + L-Aspartate <=> Orthophosphate + N-Carbamoyl-L-aspartate (R01397, EC 2.1.3.2). Catalysed by aspartate carbamoyltransferase catalytic subunit: Oant_3666.
3. N-Carbamoyl-L-aspartate <=> (S)-Dihydroorotate. (S)-Dihydroorotate + H2O <=> N-Carbamoyl-L-aspartate (R01993, EC 3.5.2.3). Catalysed by dihydroorotase: Oant_2621, Oant_2987, Oant_3667.
4. (S)-Dihydroorotate <=> Orotate. (S)-Dihydroorotate + Quinone <=> Orotate + Hydroquinone (R01868, EC 1.3.5.2). Catalysed by dihydroorotate dehydrogenase: Oant_0404.
5. Orotate + 5-Phospho-alpha-D-ribose 1-diphosphate <=> Orotidine 5'-phosphate. Orotidine 5'-phosphate + Diphosphate <=> Orotate + 5-Phospho-alpha-D-ribose 1-diphosphate (R01870, EC 2.4.2.10). Catalysed by orotate phosphoribosyltransferase: Oant_2635.
6. Orotidine 5'-phosphate <=> UMP. Orotidine 5'-phosphate <=> UMP + CO2 (R00965, EC 4.1.1.23). Catalysed by orotidine-5'-phosphate decarboxylase: Oant_0786.

[Lysine degradation, bacteria, L-lysine => D-lysine => succinate (module M00960, partly present)]
1. L-Lysine <=> D-Lysine (R00460, EC 5.1.1.10). Catalysed by amino-acid racemase: Oant_0550.
2. D-Lysine <=> 6-Amino-2-oxohexanoate (R13034). Catalysed by D-lysine oxidase: Oant_3709.
3. 6-Amino-2-oxohexanoate <=> Delta1-Piperideine-2-carboxylate. 6-Amino-2-oxohexanoate <=> Delta1-Piperideine-2-carboxylate + H2O (R04175). Non-enzymatic.
4. Delta1-Piperideine-2-carboxylate <=> L-Pipecolate. L-Pipecolate + NADP+ <=> Delta1-Piperideine-2-carboxylate + NADPH + H+ (R02203, EC 1.5.1.21). Catalysed by delta1-piperideine-2-carboxylate reductase: Oant_2899.
5. L-Pipecolate <=> (S)-2,3,4,5-Tetrahydropyridine-2-carboxylate. (S)-2,3,4,5-Tetrahydropyridine-2-carboxylate <=> L-Pipecolate (R08414). Catalysed by L-pipecolate oxidase: Oant_1462.
6. (S)-2,3,4,5-Tetrahydropyridine-2-carboxylate <=> L-2-Aminoadipate 6-semialdehyde. Reaction R02317. No gene is listed for this step.
7. L-2-Aminoadipate 6-semialdehyde <=> L-2-Aminoadipate (R13037). Catalysed by L-aminoadipate-semialdehyde dehydrogenase: Oant_1459.
8. L-2-Aminoadipate <=> 2-Oxoadipate. Reaction R01939. No gene is listed for this step.
9. 2-Oxoadipate <=> (R)-2-Hydroxyglutarate. 2-Oxoadipate + Oxygen <=> (R)-2-Hydroxyglutarate + CO2 (R13011, EC 1.13.11.93). Catalysed by 2-oxoadipate dioxygenase/decarboxylase: Oant_1460.
10. (R)-2-Hydroxyglutarate <=> 2-Oxoglutarate. Reaction R13036. No gene is listed for this step.
11. 2-Oxoglutarate <=> Succinate. Reaction R12216. No gene is listed for this step.

[Pyridoxal phosphate biosynthesis, erythrose-4P => pyridoxal-P (module M00124, partly present)]
1. D-Erythrose 4-phosphate <=> 4-Phospho-D-erythronate. Reaction R01825. No gene is listed for this step.
2. 4-Phospho-D-erythronate <=> 2-Oxo-3-hydroxy-4-phosphobutanoate. Reaction R04210. No gene is listed for this step.
3. 2-Oxo-3-hydroxy-4-phosphobutanoate <=> O-Phospho-4-hydroxy-L-threonine. O-Phospho-4-hydroxy-L-threonine + 2-Oxoglutarate <=> 2-Oxo-3-hydroxy-4-phosphobutanoate + L-Glutamate (R05085, EC 2.6.1.52). Catalysed by phosphoserine aminotransferase: Oant_1228.
4. O-Phospho-4-hydroxy-L-threonine <=> 2-Amino-3-oxo-4-phosphonooxybutyrate. O-Phospho-4-hydroxy-L-threonine + NAD+ <=> 2-Amino-3-oxo-4-phosphonooxybutyrate + NADH + H+ (R05681, EC 1.1.1.262). Catalysed by 4-hydroxythreonine-4-phosphate dehydrogenase: Oant_2605, Oant_3097.
5. 2-Amino-3-oxo-4-phosphonooxybutyrate <=> 3-Amino-2-oxopropyl phosphate. 2-Amino-3-oxo-4-phosphonooxybutyrate <=> 3-Amino-2-oxopropyl phosphate + CO2 (R07406, EC 1.1.1.262). Catalysed by 4-hydroxythreonine-4-phosphate dehydrogenase: Oant_2605, Oant_3097.
6. 3-Amino-2-oxopropyl phosphate <=> Pyridoxine phosphate. 3-Amino-2-oxopropyl phosphate + 1-Deoxy-D-xylulose 5-phosphate <=> Pyridoxine phosphate + Orthophosphate + 2 H2O (R05838, EC 2.6.99.2). Catalysed by pyridoxine 5-phosphate synthase: Oant_1810.
7. Pyridoxine phosphate <=> Pyridoxal phosphate. Pyridoxine phosphate + Oxygen <=> Hydrogen peroxide + Pyridoxal phosphate (R00278, EC 1.4.3.5). Catalysed by pyridoxamine 5'-phosphate oxidase: Oant_0531.

[Betaine degradation, bacteria, betaine => pyruvate (module M00975, partly present)]
1. Betaine <=> N,N-Dimethylglycine. Betaine + NADH + H+ + Oxygen <=> N,N-Dimethylglycine + NAD+ + Formaldehyde + H2O (R13016, EC 1.14.13.251). Catalysed by glycine betaine monooxygenase A: Oant_1712; glycine betaine monooxygenase B: Oant_1711.
2. N,N-Dimethylglycine <=> Sarcosine. Reaction R01564 or R01565 or R13028. No gene is listed for this step.
3. Sarcosine <=> Glycine. Sarcosine + H2O + Oxygen <=> Glycine + Formaldehyde + Hydrogen peroxide (R00610, EC 1.5.3.1). Catalysed by sarcosine oxidase, subunit alpha: Oant_0303; sarcosine oxidase, subunit beta: Oant_0301; sarcosine oxidase, subunit delta: Oant_0302; sarcosine oxidase, subunit gamma: Oant_0304. Alternatively: Sarcosine + Tetrahydrofolate + Oxygen <=> Glycine + 5,10-Methylenetetrahydrofolate + Hydrogen peroxide (R12967, EC 1.5.3.24). Catalysed by sarcosine oxidase, subunit alpha: Oant_0303; sarcosine oxidase, subunit beta: Oant_0301; sarcosine oxidase, subunit delta: Oant_0302; sarcosine oxidase, subunit gamma: Oant_0304.
4. Glycine <=> L-Serine. 5,10-Methylenetetrahydrofolate + Glycine + H2O <=> Tetrahydrofolate + L-Serine (R00945, EC 2.1.2.1). Catalysed by glycine hydroxymethyltransferase: Oant_2530.
5. L-Serine <=> Pyruvate. L-Serine <=> Pyruvate + Ammonia (R00220, EC 4.3.1.17, 4.3.1.19). Catalysed by L-serine dehydratase: Oant_2016; threonine dehydratase: Oant_2138, Oant_3469.

[NAD biosynthesis, tryptophan => quinolinate => NAD (module M00912, partly present)]
1. L-Tryptophan <=> L-Formylkynurenine. Reaction R00678. No gene is listed for this step.
2. L-Formylkynurenine <=> L-Kynurenine. Reaction R01959. No gene is listed for this step.
3. L-Kynurenine <=> 3-Hydroxy-L-kynurenine. Reaction R01960. No gene is listed for this step.
4. 3-Hydroxy-L-kynurenine <=> 3-Hydroxyanthranilate. 3-Hydroxy-L-kynurenine + H2O <=> 3-Hydroxyanthranilate + L-Alanine (R02668, EC 3.7.1.3). Catalysed by kynureninase: Oant_4022.
5. 3-Hydroxyanthranilate <=> 2-Amino-3-carboxymuconate semialdehyde. 3-Hydroxyanthranilate + Oxygen <=> 2-Amino-3-carboxymuconate semialdehyde (R02665, EC 1.13.11.6). Catalysed by 3-hydroxyanthranilate 3,4-dioxygenase: Oant_4402.
6. 2-Amino-3-carboxymuconate semialdehyde <=> Quinolinate. Quinolinate + H2O <=> 2-Amino-3-carboxymuconate semialdehyde (R04293). Non-enzymatic.
7. Quinolinate <=> Nicotinate D-ribonucleotide. Reaction R03348 (Oant_0431), as in step 3 of module M00115.
8. Nicotinate D-ribonucleotide <=> Deamino-NAD+. Reaction R03005 (Oant_1057), as in step 4 of module M00115.
9. Deamino-NAD+ <=> NAD+. Reaction R00189 (Oant_2097), as in step 5 of module M00115.

[Methylcitrate cycle (module M00982, partly present)]
1. Oxaloacetate + Propanoyl-CoA <=> 2-Methylcitrate. Reaction R00931. No gene is listed for this step.
2. 2-Methylcitrate <=> 2-Methyl-trans-aconitate. Reaction R11263. No gene is listed for this step.
3. 2-Methyl-trans-aconitate <=> (Z)-But-2-ene-1,2,3-tricarboxylate. Reaction R11264. No gene is listed for this step.
4. (Z)-But-2-ene-1,2,3-tricarboxylate <=> (2S,3R)-3-Hydroxybutane-1,2,3-tricarboxylate. (2S,3R)-3-Hydroxybutane-1,2,3-tricarboxylate <=> (Z)-But-2-ene-1,2,3-tricarboxylate + H2O (R04425, EC 4.2.1.99). Catalysed by aconitate hydratase A / 2-methylisocitrate dehydratase: Oant_0105.
5. (2S,3R)-3-Hydroxybutane-1,2,3-tricarboxylate <=> Succinate. (2S,3R)-3-Hydroxybutane-1,2,3-tricarboxylate <=> Pyruvate + Succinate (R00409, EC 4.1.3.30). Catalysed by isocitrate/methylisocitrate lyase: Oant_3930.
6. Succinate <=> Fumarate. Reaction R02164 (Oant_0953, Oant_0954, Oant_0951, Oant_0952), as in step 8 of module M00009.
7. Fumarate <=> (S)-Malate. Reaction R01082 (Oant_2225, Oant_3022), as in step 9 of module M00009.
8. (S)-Malate <=> Oxaloacetate. Reaction R00342 (Oant_0930), as in step 10 of module M00009.

[GABA (gamma-Aminobutyrate) shunt (module M00027, partly present)]
1. L-Glutamate <=> 4-Aminobutanoate. Reaction R00261. No gene is listed for this step.
2. 4-Aminobutanoate <=> Succinate semialdehyde. 4-Aminobutanoate + 2-Oxoglutarate <=> Succinate semialdehyde + L-Glutamate (R01648, EC 2.6.1.19). Catalysed by 4-aminobutyrate aminotransferase: Oant_4493. Alternatively: 4-Aminobutanoate + Pyruvate <=> Succinate semialdehyde + L-Alanine (R10178, EC 2.6.1.96). Catalysed by 4-aminobutyrate---pyruvate transaminase: Oant_0199.
3. Succinate semialdehyde <=> Succinate. Succinate semialdehyde + NAD+ + H2O <=> Succinate + NADH + H+ (R00713, EC 1.2.1.16). Catalysed by succinate-semialdehyde dehydrogenase / glutarate-semialdehyde dehydrogenase: Oant_1275, Oant_4390. Alternatively: Succinate semialdehyde + NADP+ + H2O <=> Succinate + NADPH + H+ (R00714, EC 1.2.1.16, 1.2.1.79). Catalysed by succinate-semialdehyde dehydrogenase / glutarate-semialdehyde dehydrogenase: Oant_1275, Oant_4390.

[Glucuronate degradation, glucuronate => pyruvate + glyceraldehyde-3P (module M00061, partly present)]
1. D-Glucuronate <=> D-Fructuronate. Reaction R01482. No gene is listed for this step.
2. D-Fructuronate <=> D-Mannonate. D-Mannonate + NAD+ <=> D-Fructuronate + NADH + H+ (R02454, EC 1.1.1.57). Catalysed by fructuronate reductase: Oant_4096.
3. D-Mannonate <=> 2-Dehydro-3-deoxy-D-gluconate. D-Mannonate <=> 2-Dehydro-3-deoxy-D-gluconate + H2O (R05606, EC 4.2.1.8). Catalysed by mannonate dehydratase: Oant_4095.
